A KEGG organism pathway
Organism: Rhizobium etli bv. phaseoli IE4803 (Prokaryotes > Bacteria > Alphaproteobacteria > Rhizobium)
Projected from a reference pathway through KEGG orthologs, so not all of it need apply to this organism.

## Interactions and regulation (reference wiring, genes placed by orthology)
Key: -> activation, -| inhibition, => induced expression, =| repressed expression, --- binding, -+- dissociation, ..> indirect effect, -/- lost interaction, ... state change.
raiI-1 is linked to IE4803_CH03149 [cinR] via N-(3-Hydroxy-7-cis-tetradecenoyl)homoserine lactone
IE4803_CH03149 [cinR] => raiI-1
raiI-2 is linked to IE4803_PC00489 [raiR] via N-Hexanoyl-L-homoserine lactone/N-Heptanoylhomoserine lactone/N-Octanoyl-L-homoserine lactone
IE4803_PC00489 [raiR] => raiI-2
IE4803_PB00018 [crp] => IE4803_CH02836 [zur]

## Genes
hfq (IE4803_CH02027): RNA-binding protein Hfq [K03666]
aroG (IE4803_CH02405): phospho-2-dehydro-3-deoxyheptonate aldolase [K01626; EC 2.5.1.54]
IE4803_CH02416: 3-deoxy-7-phosphoheptulonate synthase protein [K01626; EC 2.5.1.54]
IE4803_CH02854: phenazine biosynthesis PhzC/PhzF-like protein [K06998; EC 5.3.3.17]
IE4803_CH03858: phenazine biosynthesis PhzC/PhzF-like protein [K06998; EC 5.3.3.17]
kdpE (IE4803_PA00205): response regulator protein KdpE [K07667]
IE4803_CH04387: LuxR family transcriptional regulator protein [K07782]
raiI-1 (IE4803_CH03150): acyl-homoserine-lactone synthase 1 [K20248; EC 2.3.1.184]
IE4803_CH03149: LuxR family transcriptional regulator protein [K20252]
IE4803_PB00505: autoinducer synthetase domain-containing protein [K22955; EC 2.3.1.184]
raiI-2 (IE4803_PC00490): acyl-homoserine-lactone synthase 2 [K20249; EC 2.3.1.184]
IE4803_PC00489: LuxR family transcriptional activator protein [K25873]
IE4803_CH03118: spermidine/putrescine ABC transporter substrate-binding protein [K02055]
IE4803_CH03140: spermidine/putrescine ABC transporter substrate-binding protein [K02055]
IE4803_CH03724: spermidine/putrescine ABC transporter substrate-binding protein [K02055]
IE4803_CH04046: spermidine/putrescine ABC transporter substrate-binding protein [K02055]
IE4803_PD00031: spermidine/putrescine ABC transporter substrate-binding protein [K02055]
IE4803_CH03120: spermidine/putrescine ABC transporter permease protein [K02053]
IE4803_CH03138: spermidine/putrescine ABC transporter permease protein [K02053]
IE4803_CH03726: spermidine/putrescine ABC transporter permease protein [K02053]
IE4803_CH04049: spermidine/putrescine ABC transporter permease protein [K02053]
IE4803_PD00033: spermidine/putrescine ABC transporter permease protein [K02053]
IE4803_CH03119: spermidine/putrescine ABC transporter permease protein [K02054]
IE4803_CH03139: spermidine/putrescine ABC transporter permease protein [K02054]
IE4803_CH03725: spermidine/putrescine ABC transporter permease protein [K02054]
IE4803_CH04048: spermidine/putrescine ABC transporter permease protein [K02054]
IE4803_PD00032: spermidine/putrescine ABC transporter permease protein [K02054]
potA-1 (IE4803_CH03121): spermidine/putrescine ABC transporter ATP-binding protein PotA 1 [K02052]
potA-2 (IE4803_CH03141): spermidine/putrescine ABC transporter ATP-binding protein PotA 2 [K02052]
IE4803_CH03727: spermidine/putrescine ABC transporter ATP-binding protein [K02052]
IE4803_CH04047: spermidine/putrescine ABC transporter ATP-binding protein [K02052]
potA-4 (IE4803_PD00034): spermidine/putrescine ABC transporter ATP-binding protein PotA 4 [K02052]
IE4803_CH00097: branched-chain amino acid ABC transporter substrate-binding protein [K01999]
IE4803_CH02258: amino acid ABC transporter substrate-binding protein [K01999]
IE4803_CH02322: amino acid ABC transporter substrate-binding protein [K01999]
IE4803_CH03188: amino acid ABC transporter substrate-binding protein [K01999]
IE4803_CH03315: Leu/Ile/Val ABC transporter substrate-binding protein [K01999]
IE4803_CH03555: high-affinity branched-chain amino acid ABC transporter substrate-binding protein [K01999]
IE4803_CH03748: high-affinity branched-chain amino acid ABC transporter substrate-binding protein [K01999]
IE4803_PA00220: high-affinity branched-chain amino acid ABC transporter substrate-binding protein [K01999]
IE4803_PA00309: amino acid ABC transporter substrate-binding protein [K01999]
IE4803_CH00098: branched-chain amino acid ABC transporter permease protein [K01997]
IE4803_CH01477: branched-chain amino acid ABC transporter permease protein [K01997]
IE4803_CH02264: high-affinity branched-chain amino acid ABC transporter permease protein [K01997]
livH-1 (IE4803_CH03560): high-affinity branched-chain amino acid ABC transporter permease protein LivH 1 [K01997]
IE4803_CH03749: high-affinity branched-chain amino acid ABC transporter permease protein [K01997]
livH-2 (IE4803_PA00223): high-affinity branched-chain amino acid ABC transporter permease protein LivH 2 [K01997]
IE4803_CH00099: branched-chain amino acid ABC transporter permease protein [K01998]
IE4803_CH02263: high-affinity branched-chain amino acid ABC transporter ATP-binding protein [K01995]
livM-1 (IE4803_CH03559): high-affinity branched-chain amino acid ABC transporter permease protein LivM 1 [K01998]
IE4803_CH03750: high-affinity branched-chain amino acid ABC transporter permease protein [K01998]
livM-2 (IE4803_PA00224): high-affinity branched-chain amino acid ABC transporter permease protein LivM 2 [K01998]
IE4803_CH00100: branched-chain amino acid ABC transporter ATP-binding protein [K01995]
livG-1 (IE4803_CH03558): high-affinity branched-chain amino acid ABC transporter ATP-binding protein LivG 1 [K01995]
IE4803_CH03751: high-affinity branched-chain amino acid ABC transporter ATP-binding protein [K01995]
livG-2 (IE4803_PA00221): high-affinity branched-chain amino acid ABC transporter ATP-binding protein LivG 2 [K01995]
IE4803_CH00101: branched-chain amino acid ABC transporter ATP-binding protein [K01996]
IE4803_CH02262: high-affinity branched-chain amino acid ABC transporter ATP-binding protein [K01996]
livF-1 (IE4803_CH03557): high-affinity branched-chain amino acid ABC transporter ATP-binding protein LivF 1 [K01996]
IE4803_CH03752: high-affinity branched-chain amino acid ABC transporter ATP-binding protein [K01996]
livF-2 (IE4803_PA00222): high-affinity branched-chain amino acid ABC transporter ATP-binding protein LivF 2 [K01996]
IE4803_PB00069: metallo-beta-lactamase family hydrolase protein [K13075; EC 3.1.1.81]
fadD (IE4803_CH00516): long-chain-fatty-acid--CoA ligase [K01897; EC 6.2.1.3]
IE4803_PB00018: cyclic nucleotide-binding/TIR-like domain-containing protein [K10914]
IE4803_CH02836: Fur family ferric uptake regulator protein [K09823]
IE4803_CH01514: riboflavin biosynthesis RibD-like protein [K11752; EC 3.5.4.26, 1.1.1.193]
IE4803_PA00325: hypothetical protein [K09936]
IE4803_PA00326: hypothetical protein [K09936]
oppA (IE4803_CH03320): oligopeptide ABC transporter substrate-binding protein OppA [K15580]
oppB (IE4803_CH03321): oligopeptide ABC transporter permease protein OppB [K15581]
oppC (IE4803_CH03322): oligopeptide ABC transporter permease protein OppC [K15582]
oppD (IE4803_CH03323): oligopeptide ABC transporter ATP-binding protein OppD [K15583]
oppF (IE4803_CH03324): oligopeptide ABC transporter ATP-binding protein OppF [K10823]
IE4803_PB00484: bacteriocin ABC transporter ATP-binding protein [K20344]
IE4803_PB00483: HlyD family secretion protein [K20345]
IE4803_CH00243: peptide ABC transporter substrate-binding protein [K02035]
IE4803_CH00639: oligopeptide ABC transporter substrate-binding protein [K02035]
dppA-2 (IE4803_CH02073): dipeptide ABC transporter substrate-binding protein DppA 2 [K02035]
IE4803_CH02110: peptide ABC transporter substrate-binding protein [K02035]
dppA-3 (IE4803_CH04376): dipeptide ABC transporter substrate-binding protein DppA 3 [K02035]
IE4803_PA00041: oligopeptide ABC transporter substrate-binding protein [K02035]
IE4803_PA00140: oligopeptide ABC transporter substrate-binding protein [K02035]
IE4803_PA00265: oligopeptide ABC transporter substrate-binding protein [K02035]
IE4803_PA00273: dipeptide ABC transporter substrate-binding protein [K02035]
IE4803_PC00238: oligopeptide ABC transporter substrate-binding protein [K02035]
dppA-4 (IE4803_PC00243): dipeptide ABC transporter substrate-binding protein DppA 4 [K02035]
IE4803_PC00365: dipeptide ABC transporter substrate-binding protein [K02035]
IE4803_PC00548: oligopeptide/dipeptide ABC transporter substrate-binding protein [K02035]
IE4803_PC00574: dipeptide/oligopeptide/nickel ABC transporter substrate-binding protein [K02035]
IE4803_PD00049: dipeptide/oligopeptide ABC transporter substrate-binding protein [K02035]
IE4803_PD00201: oligopeptide/dipeptide ABC transporter substrate-binding protein [K02035]
IE4803_PD00298: oligopeptide/dipeptide ABC transporter substrate-binding protein [K02035]
IE4803_PD00342: oligopeptide ABC transporter substrate-binding protein [K02035]
IE4803_PD00425: dipeptide/oligopeptide ABC transporter substrate-binding protein [K02035]
IE4803_PD00438: oligopeptide ABC transporter substrate-binding protein [K02035]
IE4803_PD00473: oligopeptide ABC transporter substrate-binding protein [K02035]
IE4803_PD00565: oligopeptide ABC transporter substrate-binding protein [K02035]
IE4803_PD00570: oligopeptide ABC transporter substrate-binding protein [K02035]
IE4803_CH00242: peptide ABC transporter permease protein [K02033]
IE4803_CH00638: oligopeptide ABC transporter permease protein [K02033]
dppB-2 (IE4803_CH02074): dipeptide ABC transporter permease protein DppB 2 [K02033]
dppB-3 (IE4803_CH04377): dipeptide ABC transporter permease protein DppB 3 [K02033]
IE4803_PA00040: oligopeptide ABC transporter permease protein [K02033]
IE4803_PA00139: oligopeptide ABC transporter permease protein [K02033]
IE4803_PA00264: oligopeptide ABC transporter permease protein [K02033]
IE4803_PA00274: dipeptide ABC transporter permease protein [K02033]
IE4803_PC00237: oligopeptide ABC transporter permease protein [K02033]
dppB-4 (IE4803_PC00244): dipeptide ABC transporter permease protein DppB 4 [K02033]
IE4803_PC00366: dipeptide ABC transporter permease protein [K02033]
IE4803_PC00547: oligopeptide/dipeptide ABC transporter permease protein [K02033]
IE4803_PC00573: dipeptide/oligopeptide/nickel ABC transporter permease protein [K02033]
IE4803_PD00050: dipeptide/oligopeptide ABC transporter permease protein [K02033]
IE4803_PD00202: oligopeptide/dipeptide ABC transporter permease protein [K02033]
IE4803_PD00297: oligopeptide/dipeptide ABC transporter permease protein [K02033]
IE4803_PD00343: oligopeptide ABC transporter permease protein [K02033]
IE4803_PD00422: glutathione ABC transporter permease protein [K02033]
IE4803_PD00435: oligopeptide ABC transporter permease protein [K02033]
IE4803_PD00474: oligopeptide ABC transporter permease protein [K02033]
IE4803_PD00566: oligopeptide ABC transporter permease protein [K02033]
IE4803_CH00241: peptide ABC transporter permease protein [K02034]
IE4803_CH00637: oligopeptide ABC transporter permease protein [K02034]
dppC-2 (IE4803_CH02075): dipeptide ABC transporter permease protein DppC 2 [K02034]
dppC-3 (IE4803_CH04378): dipeptide ABC transporter permease protein DppC 3 [K02034]
IE4803_PA00039: oligopeptide ABC transporter permease protein [K02034]
IE4803_PA00138: oligopeptide ABC transporter permease protein [K02034]
IE4803_PA00263: oligopeptide ABC transporter permease protein [K02034]
IE4803_PA00275: dipeptide ABC transporter permease protein [K02034]
IE4803_PC00236: oligopeptide ABC transporter permease protein [K02034]
dppC-4 (IE4803_PC00245): dipeptide ABC transporter permease protein DppC 4 [K02034]
IE4803_PC00367: dipeptide ABC transporter permease protein [K02034]
IE4803_PC00546: oligopeptide/dipeptide ABC transporter permease protein [K02034]
IE4803_PC00572: dipeptide/oligopeptide/nickel ABC transporter permease protein [K02034]
IE4803_PD00051: dipeptide/oligopeptide ABC transporter permease protein [K02034]
IE4803_PD00203: oligopeptide/dipeptide ABC transporter permease protein [K02034]
IE4803_PD00296: oligopeptide/dipeptide ABC transporter permease protein [K02034]
IE4803_PD00344: oligopeptide ABC transporter permease protein [K02034]
IE4803_PD00421: dipeptide/oligopeptide ABC transporter permease protein [K02034]
IE4803_PD00436: oligopeptide ABC transporter permease protein [K02034]
IE4803_PD00475: oligopeptide ABC transporter permease protein [K02034]
IE4803_PD00567: oligopeptide ABC transporter permease protein [K02034]
IE4803_CH00635: oligopeptide ABC transporter ATP-binding protein [K02031]
dppD-2 (IE4803_CH02076): dipeptide ABC transporter ATP-binding protein DppD 2 [K02031]
dppD-3 (IE4803_CH04379): dipeptide ABC transporter ATP-binding protein DppD 3 [K02031]
IE4803_PA00042: oligopeptide ABC transporter ATP-binding protein [K02031]
IE4803_PA00137: oligopeptide ABC transporter ATP-binding protein [K02031]
IE4803_PA00262: oligopeptide ABC transporter ATP-binding protein [K02031]
IE4803_PA00278: glutathione ABC transporter ATP-binding protein [K02031]
IE4803_PC00235: oligopeptide ABC transporter ATP-binding protein [K02031]
dppD-4 (IE4803_PC00246): dipeptide ABC transporter ATP-binding protein DppD 4 [K02031]
IE4803_PC00368: dipeptide ABC transporter ATP-binding protein [K02031]
IE4803_PC00545: oligopeptide/dipeptide ABC transporter ATP-binding protein [K02031]
IE4803_PC00575: dipeptide/oligopeptide/nickel ABC transporter ATP-binding protein [K02031]
IE4803_PD00052: dipeptide/oligopeptide ABC transporter ATP-binding protein [K02031]
IE4803_PD00204: oligopeptide/dipeptide ABC transporter ATP-binding protein [K02031]
IE4803_PD00295: oligopeptide/dipeptide ABC transporter ATP-binding protein [K02031]
IE4803_PD00345: oligopeptide ABC transporter ATP-binding protein [K02031]
IE4803_PD00424: dipeptide/oligopeptide ABC transporter ATP-binding protein [K02031]
IE4803_PD00437: oligopeptide ABC transporter ATP-binding protein [K02031]
IE4803_PD00476: oligopeptide ABC transporter ATP-binding protein [K02031]
IE4803_PD00568: oligopeptide ABC transporter ATP-binding protein [K02031]
IE4803_CH00634: oligopeptide ABC transporter ATP-binding protein [K02032]
dppF-2 (IE4803_CH02077): dipeptide ABC transporter ATP-binding protein DppF 2 [K02032]
dppF-3 (IE4803_CH04380): dipeptide ABC transporter ATP-binding protein DppF 3 [K02032]
IE4803_PA00136: oligopeptide ABC transporter ATP-binding protein [K02032]
IE4803_PA00261: oligopeptide ABC transporter ATP-binding protein [K02032]
dppF-4 (IE4803_PC00247): dipeptide ABC transporter ATP-binding protein DppF 4 [K02032]
IE4803_PD00053: dipeptide/oligopeptide ABC transporter ATP-binding protein [K02032]
IE4803_PD00294: oligopeptide/dipeptide ABC transporter ATP-binding protein [K02032]
IE4803_PD00346: oligopeptide ABC transporter ATP-binding protein [K02032]
IE4803_PD00423: dipeptide/oligopeptide ABC transporter ATP-binding protein [K02032]
IE4803_PD00477: oligopeptide ABC transporter ATP binding protein [K02032]
oxaA (IE4803_CH00469): inner membrane protein OxaA [K03217]
secDF-1 (IE4803_CH00657): preprotein translocase subunit SecDF 1 [K12257]
secDF-2 (IE4803_CH01864): preprotein translocase subunit SecDF 2 [K12257]
secE (IE4803_CH01671): preprotein translocase subunit SecE [K03073]
IE4803_CH02202: preprotein translocase subunit SecG-like protein [K03075]
secY (IE4803_CH01708): preprotein translocase subunit SecY [K03076]
yajC (IE4803_CH01863): preprotein translocase YajC [K03210]
secA (IE4803_CH04142): preprotein translocase subunit SecA [K03070; EC 7.4.2.8]
IE4803_CH04337: signal recognition particle-docking FtsY protein [K03110]
secB (IE4803_CH00006): preprotein translocase subunit SecB [K03071]
ffh (IE4803_CH04341): signal recognition particle protein [K03106; EC 3.6.5.4]

This pathway is Quorum sensing - Rhizobium etli bv. phaseoli IE4803.
KEGG pathway rep02024
Class: Cellular Processes > Cellular community - prokaryotes
